GEM_ADVE_OB3b_pMMO_DC (junwony/OB3b_GEM): Vitamin B6 metabolism
Organism: an organism or community that the file does not name
10 reactions and 6 genes.
The model file names no subsystems; reactions are grouped by the subsystem or pathway that their identifiers have in BiGG, VMH, KEGG or MetaCyc, so a group may be only a fragment of its pathway.

reaction | equation | compartment | EC | gene rule | PMID
D-erythrose 4-phosphate:NAD+ oxidoreductase | H2O + NAD + D-Erythrose4-phosphate => NADH + 2 H+ + 4-Phosphoerythronate | cytosol | 1.2.1.72 | ADVE02_v2_12639 | -
4-phospho-D-erythronate:NAD+ 2-oxidoreductase | NAD + 4-Phosphoerythronate <=> NADH + H+ + 2-Oxo-3-hydroxy-4-phosphobutanoate | cytosol | 1.1.1.290 | - | -
O-Phospho-4-hydroxy-L-threonine:2-oxoglutarate aminotransferase | 2-Oxoglutarate + 4-(Phosphonooxy)-threonine <=> L-Glutamate + 2-Oxo-3-hydroxy-4-phosphobutanoate | cytosol | 2.6.1.52 | ADVE02_v2_12859 | -
Pyridoxamine-5'-phosphate:oxygen oxidoreductase (deaminating) | H2O + O2 + Pyridoxamine phosphate => NH3 + Pyridoxal phosphate + H2O2 | cytosol | 1.4.3.5 | ADVE02_v2_12420 | -
NAD-dependent threonine 4-phosphate dehydrogenase | NAD + 4-(Phosphonooxy)-threonine <=> NADH + H+ + 2-Amino-3-oxo-4-phosphonooxybutyrate | cytosol | 1.1.1.262 | ADVE02_v2_12758 | -
3-amino-2-oxopropyl phophate synthatse | H+ + 2-Amino-3-oxo-4-phosphonooxybutyrate => CO2 + 3-Amino-2-oxopropyl phosphate | cytosol | - | - | -
pyridoxine 5'-phosphate synthase | 1-deoxy-D-xylulose5-phosphate + 3-Amino-2-oxopropyl phosphate => 2 H2O + Phosphate + H+ + Pyridoxine phosphate | cytosol | 2.6.99.2 | ADVE02_v2_12311 | -
Pyridoxine 5-phosphate:oxygen oxidoreductase (deaminating) | O2 + Pyridoxine phosphate => Pyridoxal phosphate + H2O2 | cytosol | 1.4.3.5 | ADVE02_v2_12420 | -
O-Phospho-4-hydroxy-L-threonine phospho-lyase (adding water) | H2O + 4-(Phosphonooxy)-threonine => Phosphate + 4-Hydroxy-L-threonine | cytosol | 4.2.3.1 | ADVE02_v2_13032 | -
ATP:pyridoxal 5'-phosphotransferase | Pyridoxal + ATP => H+ + Pyridoxal phosphate + ADP | cytosol | 2.7.1.35 | - | -